De Novo Triacylglycerol Biosynthesis TG(14:0/22:6(4Z,7Z,10Z,13Z,16Z,19Z)/18:4(6Z,9Z,12Z,15Z)) (SMP0016918, PW017793)

Organism: Homo sapiens
Category: Metabolite Pathway / Metabolic

Summary
A triglyceride (TG, triacylglycerol, TAG, or triacylglyceride) is an ester derived from glycerol and three fatty acids. Triglycerides are the main constituents of body fat in humans and other animals, as well as vegetable fat. They are also present in the blood to enable the bidirectional transference of adipose fat and blood glucose from the liver, and are a major component of human skin oils. (Wikipedia) De novo biosynthesis of triglycerides is also known as the phosphatidic acid pathway, and it is mainly associated with the liver and adipose tissue. All membrane-localized enzymes are coloured dark green in the image. First, dihydroxyacetone phosphate (or glycerone phosphate) from glycolysis is used by the cytosolic enzyme glycerol-3-phosphate dehydrogenase [NAD(+)] to synthesize sn-glycerol 3-phosphate. Second, the mitochondrial outer membrane enzyme glycerol-3-phosphate acyltransferase esterifies an acyl-group to the sn-1 position of sn-glycerol 3-phosphate to form 1-acyl-sn-glycerol 3-phosphate (lysophosphatidic acid or LPA). The next three steps are localized to the endoplasmic reticulum membrane. The enzyme 1-acyl-sn-glycerol-3-phosphate acyltransferase converts LPA into phosphatidic acid (1,2-diacyl-sn-glycerol 3-phosphate) by esterifying an acyl-group to the sn-2 position of the glycerol backbone. Next, magnesium-dependent phosphatidate phosphatase catalyzes the conversion of phosphatidic acid into diacylglycerol. Last, the enzyme diacylglycerol O-acyltransferase synthesizes triacylglycerol from diacylglycerol and a fatty acyl-CoA.

Proteins
Glycerol-3-phosphate acyltransferase 1, mitochondrial (GPAM, Q9HCL2); Glycerol-3-phosphate dehydrogenase [NAD(+)], cytoplasmic (GPD1, P21695); 1-acyl-sn-glycerol-3-phosphate acyltransferase alpha (AGPAT1, Q99943); Diacylglycerol O-acyltransferase 1 (DGAT1, O75907); Phosphatidate phosphatase LPIN1 (LPIN1, Q14693)

Metabolites
Coenzyme A; DG(14:0/22:6(4Z,7Z,10Z,13Z,16Z,19Z)/0:0); Dihydroxyacetone phosphate; Docosahexaenoyl-CoA; Glycerol 3-phosphate; Hydrogen Ion; LPA(14:0/0:0); NAD; NADH; PA(14:0/22:6(4Z,7Z,10Z,13Z,16Z,19Z)); Phosphate; Stearidonoyl-CoA; TG(14:0/22:6(4Z,7Z,10Z,13Z,16Z,19Z)/18:4(6Z,9Z,12Z,15Z)); Tetradecanoyl-CoA; Water

Reactions and transport
1. NADH + Dihydroxyacetone phosphate + Hydrogen Ion => NAD + Glycerol 3-phosphate; enzyme: Glycerol-3-phosphate dehydrogenase [NAD(+)], cytoplasmic (GPD1)
2. Tetradecanoyl-CoA + Glycerol 3-phosphate => Coenzyme A + LPA(14:0/0:0); enzyme: Glycerol-3-phosphate acyltransferase 1, mitochondrial (GPAM)
3. Docosahexaenoyl-CoA + LPA(14:0/0:0) => Coenzyme A + PA(14:0/22:6(4Z,7Z,10Z,13Z,16Z,19Z)); enzyme: 1-acyl-sn-glycerol-3-phosphate acyltransferase alpha (AGPAT1)
4. Water + PA(14:0/22:6(4Z,7Z,10Z,13Z,16Z,19Z)) => DG(14:0/22:6(4Z,7Z,10Z,13Z,16Z,19Z)/0:0) + Phosphate; enzyme: Phosphatidate phosphatase LPIN1 (LPIN1)
5. DG(14:0/22:6(4Z,7Z,10Z,13Z,16Z,19Z)/0:0) + Stearidonoyl-CoA => Coenzyme A + TG(14:0/22:6(4Z,7Z,10Z,13Z,16Z,19Z)/18:4(6Z,9Z,12Z,15Z)); enzyme: Diacylglycerol O-acyltransferase 1 (DGAT1)

Linked pathways
Glycolysis via Dihydroxyacetone phosphate

References
PMID 18238778, PMID 21873652, PMID 16214399, PMID 8944226, PMID 24549054, PMID 7772607, PMID 14702039, PMID 17974005